# Cardiolipin Biosynthesis CL(a-13:0/i-17:0/i-17:0/20:0) (PW470905)

Organism: Homo sapiens
Category: Metabolic

## Description
Cardiolipin (CL) is an important component of the inner mitochondrial membrane where it constitutes about 20% of the total lipid composition. It is essential for the optimal function of numerous enzymes that are involved in mitochondrial energy metabolism (Wikipedia). Cardiolipin biosynthesis occurs mainly in the mitochondria, but there also exists an alternative synthesis route for CDP-diacylglycerol that takes place in the endoplasmic reticulum. This second route may supplement this pathway. All membrane-localized enzymes are coloured dark green in the image. First, dihydroxyacetone phosphate (or glycerone phosphate) from glycolysis is used by the cytosolic enzyme glycerol-3-phosphate dehydrogenase [NAD(+)] to synthesize sn-glycerol 3-phosphate. Second, the mitochondrial outer membrane enzyme glycerol-3-phosphate acyltransferase esterifies an acyl-group to the sn-1 position of sn-glycerol 3-phosphate to form 1-acyl-sn-glycerol 3-phosphate (lysophosphatidic acid or LPA). Third, the enzyme 1-acyl-sn-glycerol-3-phosphate acyltransferase converts LPA into phosphatidic acid (PA or 1,2-diacyl-sn-glycerol 3-phosphate) by esterifying an acyl-group to the sn-2 position of the glycerol backbone. PA is then transferred to the inner mitochondrial membrane to continue cardiolipin synthesis. Fourth, magnesium-dependent phosphatidate cytidylyltransferase catalyzes the conversion of PA into CDP-diacylglycerol. Fifth, CDP-diacylglycerol--glycerol-3-phosphate 3-phosphatidyltransferase synthesizes phosphatidylglycerophosphate (PGP). Sixth, phosphatidylglycerophosphatase and protein-tyrosine phosphatase dephosphorylates PGP to form phosphatidylglycerol (PG). Last, cardiolipin synthase catalyzes the synthesis of cardiolipin by transferring a phosphatidyl group from a second CDP-diacylglycerol to PG. It requires a divalent metal cation cofactor.

## Proteins
Glycerol-3-phosphate dehydrogenase [NAD(+)], cytoplasmic (GPD1, P21695); 1-Acyl-sn-glycerol-3-phosphate acyltransferase epsilon (AGPAT5, Q9NUQ2); Phosphatidate cytidylyltransferase 2 (CDS2, O95674); CDP-diacylglycerol--glycerol-3-phosphate 3-phosphatidyltransferase, mitochondrial (PGS1, Q32NB8); Phosphatidylglycerophosphatase and protein-tyrosine phosphatase 1 (PTPMT1, Q8WUK0); Cardiolipin synthase (CRLS1, Q9UJA2); Glycerol-3-phosphate acyltransferase

## Genes in the diagram
GPAM

## Metabolites
Anteisotridecanoyl-CoA; CDP-DG(a-13:0/i-17:0); Coenzyme A; Cytidine monophosphate; Cytidine triphosphate; Dihydroxyacetone phosphate; Glycerol 3-phosphate; Hydrogen Ion; Isoheptadecanoyl-CoA; LysoPA(a-13:0/0:0); NAD; NADH; PA(a-13:0/i-17:0); PG(16:0/16:0); PGP(a-13:0/i-17:0); Phosphate; Pyrophosphate; Water

## Reactions among these elements
1. Dihydroxyacetone phosphate + NADH => Glycerol 3-phosphate + NAD; enzyme: Glycerol-3-phosphate dehydrogenase [NAD(+)], cytoplasmic (GPD1)
2. Anteisotridecanoyl-CoA + Glycerol 3-phosphate => Coenzyme A + LysoPA(a-13:0/0:0); enzyme: Glycerol-3-phosphate acyltransferase (GPAM)
3. LysoPA(a-13:0/0:0) + Isoheptadecanoyl-CoA => PA(a-13:0/i-17:0) + Coenzyme A; enzyme: 1-Acyl-sn-glycerol-3-phosphate acyltransferase epsilon (AGPAT5)
4. Cytidine triphosphate + PA(a-13:0/i-17:0) => Pyrophosphate + CDP-DG(a-13:0/i-17:0); enzyme: Phosphatidate cytidylyltransferase 2 (CDS2)
5. CDP-DG(a-13:0/i-17:0) + Glycerol 3-phosphate => PGP(a-13:0/i-17:0) + Cytidine monophosphate; enzyme: CDP-diacylglycerol--glycerol-3-phosphate 3-phosphatidyltransferase, mitochondrial (PGS1)

## References
PMID 16678169, PMID 21173190, PMID 22409430, PMID 16460752